One subsystem of EMBL GEMs Collinsella tanakaei YIT 12063, a genome-scale metabolic model of Collinsella tanakaei YIT 12063: 9 reactions and 6 genes.
The model file names no subsystems; reactions are grouped by the subsystem or pathway that their identifiers have in BiGG, VMH, KEGG or MetaCyc, so a group may be only a fragment of its pathway.

1. Calcium transport via ABC system, EC 3.6.3.8
   ATP [cytosol] + H2O [cytosol] + Calcium [extracellular space] -> ADP [cytosol] + Calcium [cytosol] + H+ [cytosol] + Phosphate [cytosol]
   Genes: HMPREF9452_RS04590

2. Cytochrome oxidase bo3 (ubiquinol-8: 4 protons) (periplasm)
   4 H+ [cytosol] + 0.5 O2 [cytosol] + Ubiquinol-8 [cytosol] -> H2O [cytosol] + Ubiquinone-8 [cytosol] + 4 H+ [periplasm]

3. Hydrogenase (ubiquinone-8: 2 protons)
   2 H+ [cytosol] + H2 [cytosol] + Ubiquinone-8 [cytosol] -> Ubiquinol-8 [cytosol] + 2 H+ [extracellular space]
   Genes: HMPREF9452_RS05895 and HMPREF9452_RS05900

4. Hydrogenase (ubiquinone-8: 2 protons) (periplasm)
   2 H+ [cytosol] + H2 [cytosol] + Ubiquinone-8 [cytosol] -> Ubiquinol-8 [cytosol] + 2 H+ [periplasm]
   Genes: HMPREF9452_RS05895 and HMPREF9452_RS05900

5. Hydrogenase (menaquinone8: 2 protons) (periplasm)
   2 H+ [cytosol] + H2 [cytosol] + Menaquinone 8 [cytosol] -> Menaquinol 8 [cytosol] + 2 H+ [periplasm]
   Genes: HMPREF9452_RS05895 and HMPREF9452_RS05900

6. Hydrogenase (Demethylmenaquinone-8: 2 protons), EC 1.18.99.1
   2-Demethylmenaquinone 8 [cytosol] + 2 H+ [cytosol] + H2 [cytosol] -> 2-Demethylmenaquinol 8 [cytosol] + 2 H+ [extracellular space]
   Genes: HMPREF9452_RS05895 and HMPREF9452_RS05900

7. Hydrogenase (Demethylmenaquinone-8: 2 protons) (periplasm), EC 1.18.99.1
   2-Demethylmenaquinone 8 [cytosol] + 2 H+ [cytosol] + H2 [cytosol] -> 2-Demethylmenaquinol 8 [cytosol] + 2 H+ [periplasm]
   Genes: HMPREF9452_RS05895 and HMPREF9452_RS05900

8. NAD transhydrogenase, EC 1.6.1.3
   NAD+ + NADPH -> NADH + NADP+  (cytosol)
   Genes: HMPREF9452_RS05180

9. Thioredoxin reductase (NADPH), EC 1.8.1.9
   H+ + NADPH + Oxidized thioredoxin -> NADP+ + Reduced thioredoxin  (cytosol)
   Genes: HMPREF9452_RS00565 or HMPREF9452_RS01555

Subsystem: Oxidative Phosphorylation